One subsystem of Results_151006_Anaerobic_0.25_iMM904_NADcorrected_1127_FTHFLm_Rintala_Anaerobic (tlawrence3/Tasmanian-Devil), a genome-scale metabolic model of Saccharomyces cerevisiae S288C: 7 reactions and 2 genes.
The model file names no subsystems; reactions are grouped by the subsystem or pathway that their identifiers have in BiGG, VMH, KEGG or MetaCyc, so a group may be only a fragment of its pathway.

reaction | equation | compartment | EC | gene rule | PMID
5 formethyltetrahydrofolate cyclo ligase  mitochondrial | 5_Formyltetrahydrofolate + ATP => ADP + 5 10 Methenyltetrahydrofolate + Phosphate | mitochondrion | 6.3.3.2 | - | -
Methenyltetrahydrifikate cyclohydrolase  mitochondrial | H2O + 5 10 Methenyltetrahydrofolate <=> 10_Formyltetrahydrofolate + H | mitochondrion | 1.5.1.15, 3.5.4.9 | MIS1 [YBR084W] | -
Formate tetrahydrofolate ligase  mitochondrial irreversible | ATP + Formate + 5 6 7 8 Tetrahydrofolate <=> 10_Formyltetrahydrofolate + ADP + Phosphate | mitochondrion | 6.3.4.3 | MIS1 [YBR084W] | -
Methylenetetrahydrofolate dehydrogenase  NADP   mitochondrial | 5 10 Methylenetetrahydrofolate + Nicotinamide adenine dinucleotide phosphate <=> 5 10 Methenyltetrahydrofolate + Nicotinamide adenine dinucleotide phosphate reduced | mitochondrion | 1.5.1.5 | MIS1 [YBR084W] | -
Formate-tetrahydrofolate ligase | ATP + Formate + 5 6 7 8 Tetrahydrofolate => 10_Formyltetrahydrofolate + ADP + Phosphate | cytosol | 6.3.4.3 | ADE3 [YGR204W] | -
Methenyltetrahydrofolate cyclohydrolase | H2O + 5 10 Methenyltetrahydrofolate <=> 10_Formyltetrahydrofolate + H | cytosol | 1.5.1.15, 3.5.4.9 | ADE3 [YGR204W] | -
Methylenetetrahydrofolate dehydrogenase (NADP) | 5 10 Methylenetetrahydrofolate + Nicotinamide adenine dinucleotide phosphate <=> 5 10 Methenyltetrahydrofolate + Nicotinamide adenine dinucleotide phosphate reduced | cytosol | 1.5.1.5 | ADE3 [YGR204W] | -

Subsystem: Folate Metabolism